# Cardiolipin Biosynthesis CL(18:0/18:1(9Z)/18:1(11Z)/22:5(7Z,10Z,13Z,16Z,19Z)) (SMP0069622, PW070635)

Organism: Mus musculus
Category: Metabolite Pathway / Metabolic
Propagated by homology from SMP0028170

## Reactions
1. NADH + Dihydroxyacetone phosphate + Hydrogen Ion => NAD + Glycerol 3-phosphate; enzyme: Glycerol-3-phosphate dehydrogenase [NAD(+)], cytoplasmic (Gpd1)
2. Stearoyl-CoA + Glycerol 3-phosphate => Coenzyme A + LPA(18:0/0:0); enzyme: Glycerol-3-phosphate acyltransferase 1, mitochondrial (Gpam)
3. LPA(18:0/0:0) + Oleoyl-CoA => Coenzyme A + PA(18:0/18:1(9Z)); enzyme: 1-acyl-sn-glycerol-3-phosphate acyltransferase epsilon (Agpat5)
4. Transport: PA(18:0/18:1(9Z)) [Mitochondrial Outer Membrane] => PA(18:0/18:1(9Z)) [Mitochondrial Inner Membrane]
5. Cytidine triphosphate + PA(18:0/18:1(9Z)) => CDP-DG(18:0/18:1(9Z)) + Pyrophosphate; enzyme: Phosphatidate cytidylyltransferase 2 (Cds2); EC 2.7.7.41
6. CDP-DG(18:0/18:1(9Z)) + Glycerol 3-phosphate => Cytidine monophosphate + PGP(18:0/18:1(9Z)); enzyme: CDP-diacylglycerol--glycerol-3-phosphate 3-phosphatidyltransferase, mitochondrial (Pgs1); EC 2.7.8.5
7. Water + PGP(18:0/18:1(9Z)) => PG(18:0/18:1(9Z)) + Phosphate; enzyme: Phosphatidylglycerophosphatase and protein-tyrosine phosphatase 1 (Ptpmt1)
8. PG(18:0/18:1(9Z)) + CDP-DG(18:1(11Z)/22:5(7Z,10Z,13Z,16Z,19Z)) => Cytidine monophosphate + CL(18:0/18:1(9Z)/18:1(11Z)/22:5(7Z,10Z,13Z,16Z,19Z)); enzyme: Cardiolipin synthase (CMP-forming) (Crls1)

## Linked pathways
Glycolysis via Dihydroxyacetone phosphate

## Proteins
Glycerol-3-phosphate acyltransferase 1, mitochondrial (Gpam, Q61586); Phosphatidylglycerophosphatase and protein-tyrosine phosphatase 1 (Ptpmt1, Q66GT5); CDP-diacylglycerol--glycerol-3-phosphate 3-phosphatidyltransferase, mitochondrial (Pgs1, Q8BHF7); Phosphatidate cytidylyltransferase 2 (Cds2, Q99L43); 1-acyl-sn-glycerol-3-phosphate acyltransferase epsilon (Agpat5, Q9D1E8); Cardiolipin synthase (CMP-forming) (Crls1, Q80ZM8); Glycerol-3-phosphate dehydrogenase [NAD(+)], cytoplasmic (Gpd1, P13707)

## Metabolites
CDP-DG(18:0/18:1(9Z)); CDP-DG(18:1(11Z)/22:5(7Z,10Z,13Z,16Z,19Z)); CL(18:0/18:1(9Z)/18:1(11Z)/22:5(7Z,10Z,13Z,16Z,19Z)); Coenzyme A; Cytidine monophosphate; Cytidine triphosphate; Dihydroxyacetone phosphate; Glycerol 3-phosphate; Hydrogen Ion; LPA(18:0/0:0); NAD; NADH; Oleoyl-CoA; PA(18:0/18:1(9Z)); PG(18:0/18:1(9Z)); PGP(18:0/18:1(9Z)); Phosphate; Pyrophosphate; Stearoyl-CoA; Water

## Summary
Cardiolipin (CL) is an important component of the inner mitochondrial membrane where it constitutes about 20% of the total lipid composition. It is essential for the optimal function of numerous enzymes that are involved in mitochondrial energy metabolism (Wikipedia). Cardiolipin biosynthesis occurs mainly in the mitochondria, but there also exists an alternative synthesis route for CDP-diacylglycerol that takes place in the endoplasmic reticulum. This second route may supplement this pathway. All membrane-localized enzymes are coloured dark green in the image. First, dihydroxyacetone phosphate (or glycerone phosphate) from glycolysis is used by the cytosolic enzyme glycerol-3-phosphate dehydrogenase [NAD(+)] to synthesize sn-glycerol 3-phosphate. Second, the mitochondrial outer membrane enzyme glycerol-3-phosphate acyltransferase esterifies an acyl-group to the sn-1 position of sn-glycerol 3-phosphate to form 1-acyl-sn-glycerol 3-phosphate (lysophosphatidic acid or LPA). Third, the enzyme 1-acyl-sn-glycerol-3-phosphate acyltransferase converts LPA into phosphatidic acid (PA or 1,2-diacyl-sn-glycerol 3-phosphate) by esterifying an acyl-group to the sn-2 position of the glycerol backbone. PA is then transferred to the inner mitochondrial membrane to continue cardiolipin synthesis. Fourth, magnesium-dependent phosphatidate cytidylyltransferase catalyzes the conversion of PA into CDP-diacylglycerol. Fifth, CDP-diacylglycerol--glycerol-3-phosphate 3-phosphatidyltransferase synthesizes phosphatidylglycerophosphate (PGP). Sixth, phosphatidylglycerophosphatase and protein-tyrosine phosphatase dephosphorylates PGP to form phosphatidylglycerol (PG). Last, cardiolipin synthase catalyzes the synthesis of cardiolipin by transferring a phosphatidyl group from a second CDP-diacylglycerol to PG. It requires a divalent metal cation cofactor.

## References
PMID 22409430